NP_bin_48_pep (JianfengLiu1/Biohydrogen_GEMs_iMeta): Tyrosine, Tryptophan, and Phenylalanine Metabolism
Organism: an organism or community that the file does not name
16 reactions and 2 genes.
The model file names no subsystems; reactions are grouped by the subsystem or pathway that their identifiers have in BiGG, VMH, KEGG or MetaCyc, so a group may be only a fragment of its pathway.

1. Phenylalanine transaminase (PHETA1), EC 2.6.1.1, 2.6.1.5, 2.6.1.57, 2.6.1.9
   2-Oxoglutarate + L-Phenylalanine <=> L-Glutamate + Phenylpyruvate  (cytosol)
   Genes: NP_bin_48_GM000668
   Rhea 25152, 25153; KEGG R00694; MetaNetX MNXR126234

2. Tyrosine transaminase (TYRTA), EC 2.6.1.1, 2.6.1.5, 2.6.1.57, 2.6.1.9
   2-Oxoglutarate + L-Tyrosine <=> 3-(4-Hydroxyphenyl)pyruvate + L-Glutamate  (cytosol)
   Genes: NP_bin_48_GM000668
   Rhea 15093, 15094; KEGG R00734; MetaNetX MNXR105000

3. Tryptophan synthase (indole) (TRPS2), EC 4.2.1.122, 4.2.1.20
   Indole + L-Serine => H2O + L-Tryptophan  (cytosol)
   Genes: NP_bin_48_GM001008
   Rhea 26434, 26435; KEGG R00674; MetaNetX MNXR104946

4. Anthranilate phosphoribosyltransferase (ANPRT), EC 2.4.2.18
   Anthranilate + 5-Phospho-alpha-D-ribose 1-diphosphate => N-(5-Phospho-D-ribosyl)anthranilate + Diphosphate  (cytosol)
   Rhea http://identifiers.org/rhea/11768,http://identifiers.org/rhea/11769,http://identifiers.org/rhea/11770,http://identifiers.org/rhea/11771

5. Phosphoribosylanthranilate isomerase (irreversible) (PRAIi), EC 5.3.1.24
   N-(5-Phospho-D-ribosyl)anthranilate => 1-(2-Carboxyphenylamino)-1-deoxy-D-ribulose 5-phosphate  (cytosol)
   Rhea http://identifiers.org/rhea/21540,http://identifiers.org/rhea/21541,http://identifiers.org/rhea/21542,http://identifiers.org/rhea/21543

6. Indole-3-glycerol-phosphate synthase (IGPS), EC 4.1.1.48
   1-(2-Carboxyphenylamino)-1-deoxy-D-ribulose 5-phosphate + H+ => C'-(3-Indolyl)-glycerol 3-phosphate + CO2 + H2O  (cytosol)
   Rhea http://identifiers.org/rhea/23476,http://identifiers.org/rhea/23477,http://identifiers.org/rhea/23478,http://identifiers.org/rhea/23479

7. Tryptophan synthase (indoleglycerol phosphate) (TRPS1), EC 4.2.1.20
   C'-(3-Indolyl)-glycerol 3-phosphate + L-Serine => Glyceraldehyde 3-phosphate + H2O + L-Tryptophan  (cytosol)
   Rhea http://identifiers.org/rhea/10532,http://identifiers.org/rhea/10533,http://identifiers.org/rhea/10534,http://identifiers.org/rhea/10535

8. 3-phosphoshikimate 1-carboxyvinyltransferase (PSCVT), EC 2.5.1.19
   Shikimate 5-phosphate + Phosphoenolpyruvate <=> 5-O-(1-Carboxyvinyl)-3-phosphoshikimate + Phosphate  (cytosol)
   Rhea http://identifiers.org/rhea/21256,http://identifiers.org/rhea/21257,http://identifiers.org/rhea/21258,http://identifiers.org/rhea/21259

9. Chorismate synthase (CHORS), EC 4.2.3.5
   5-O-(1-Carboxyvinyl)-3-phosphoshikimate => Chorismate + Phosphate  (cytosol)
   Rhea http://identifiers.org/rhea/21020,http://identifiers.org/rhea/21021,http://identifiers.org/rhea/21022,http://identifiers.org/rhea/21023

10. Chorismate mutase (CHORM), EC 5.4.99.5
   Chorismate => Prephenate  (cytosol)
   Rhea http://identifiers.org/rhea/13897,http://identifiers.org/rhea/13898,http://identifiers.org/rhea/13899,http://identifiers.org/rhea/13900

11. Prephenate dehydratase (PPNDH), EC 4.2.1.51, 4.2.1.91
   H+ + Prephenate => CO2 + H2O + Phenylpyruvate  (cytosol)
   Rhea http://identifiers.org/rhea/21648,http://identifiers.org/rhea/21649,http://identifiers.org/rhea/21650,http://identifiers.org/rhea/21651

12. Prephenate dehydrogenase (PPND), EC 1.3.1.12
   Nicotinamide adenine dinucleotide + Prephenate => 3-(4-Hydroxyphenyl)pyruvate + CO2 + Nicotinamide adenine dinucleotide - reduced  (cytosol)
   Rhea http://identifiers.org/rhea/13869,http://identifiers.org/rhea/13870,http://identifiers.org/rhea/13871,http://identifiers.org/rhea/13872

13. 3-deoxy-D-arabino-heptulosonate 7-phosphate synthetase (DDPA), EC 2.5.1.54
   D-Erythrose 4-phosphate + H2O + Phosphoenolpyruvate => 2-Dehydro-3-deoxy-D-arabino-heptonate 7-phosphate + Phosphate  (cytosol)
   Rhea http://identifiers.org/rhea/14717,http://identifiers.org/rhea/14718,http://identifiers.org/rhea/14719,http://identifiers.org/rhea/14720

14. 3-dehydroquinate synthase (DHQS), EC 4.2.3.4
   2-Dehydro-3-deoxy-D-arabino-heptonate 7-phosphate => 3-Dehydroquinate + Phosphate  (cytosol)
   Rhea http://identifiers.org/rhea/21968,http://identifiers.org/rhea/21969,http://identifiers.org/rhea/21970,http://identifiers.org/rhea/21971

15. 3-dehydroquinate dehydratase, irreversible (DHQTi), EC 4.2.1.10
   3-Dehydroquinate => 3-Dehydroshikimate + H2O  (cytosol)
   Rhea http://identifiers.org/rhea/21096,http://identifiers.org/rhea/21097,http://identifiers.org/rhea/21098,http://identifiers.org/rhea/21099

16. Shikimate dehydrogenase (SHK3Dr), EC 1.1.1.25, 1.1.1.282
   3-Dehydroshikimate + H+ + Nicotinamide adenine dinucleotide phosphate - reduced <=> Shikimate + Nicotinamide adenine dinucleotide phosphate  (cytosol)
   Rhea http://identifiers.org/rhea/17737,http://identifiers.org/rhea/17738,http://identifiers.org/rhea/17739,http://identifiers.org/rhea/17740